Carnobacterium_maltaromaticum_S41_bc36__testmultiplegenomes.RAST.fbamodel (TheMEMOLab/SalmonMicrobialGenomeAtlas_SMGA): Alanine, aspartate and glutamate metabolism
Organism: Carnobacterium maltaromaticum
14 reactions and 30 genes.
The model file names no subsystems; reactions are grouped by the subsystem or pathway that their identifiers have in BiGG, VMH, KEGG or MetaCyc, so a group may be only a fragment of its pathway.

- L-Alanine + Glyoxalate <=> Pyruvate + Glycine in the cytosol_0. L-Alanine:glyoxylate aminotransferase (EC 2.6.1.44), encoded by Carnobacterium_maltaromaticum_S41_bc36__testmultiplegenomes.RAST.CDS.1968.
- H2O + NAD + L-Alanine <=> NADH + NH3 + Pyruvate + H+ in the cytosol_0. L-Alanine:NAD+ oxidoreductase (deaminating) (EC 1.4.1.1), encoded by Carnobacterium_maltaromaticum_S41_bc36__testmultiplegenomes.RAST.CDS.647 or Carnobacterium_maltaromaticum_S41_bc36__testmultiplegenomes.RAST.CDS.1105 or Carnobacterium_maltaromaticum_S41_bc36__testmultiplegenomes.RAST.CDS.648.
- H2O + 2 ATP + CO2 + NH3 => 2 ADP + Phosphate + 3 H+ + Carbamoylphosphate in the cytosol_0. Carbon dioxide ammonia ligase ADP forming carbamate phosphorylating (EC 6.3.4.16, 6.3.4.16-), encoded by Carnobacterium_maltaromaticum_S41_bc36__testmultiplegenomes.RAST.CDS.3189.
- H2O + ATP + L-Aspartate + L-Glutamine => PPi + AMP + L-Glutamate + 2 H+ + L-Asparagine in the cytosol_0. L-aspartate:L-glutamine amido-ligase (AMP-forming) (EC 6.3.5.4), encoded by Carnobacterium_maltaromaticum_S41_bc36__testmultiplegenomes.RAST.CDS.2642.
- L-Glutamine + D-fructose-6-phosphate <=> L-Glutamate + D-Glucosamine phosphate in the cytosol_0. L glutamine D fructose 6 phosphate isomerase deaminating (EC 2.6.1.16), encoded by Carnobacterium_maltaromaticum_S41_bc36__testmultiplegenomes.RAST.CDS.742 or Carnobacterium_maltaromaticum_S41_bc36__testmultiplegenomes.RAST.CDS.743 or Carnobacterium_maltaromaticum_S41_bc36__testmultiplegenomes.RAST.CDS.741 or Carnobacterium_maltaromaticum_S41_bc36__testmultiplegenomes.RAST.CDS.740.
- ATP + NH3 + L-Glutamate => ADP + Phosphate + L-Glutamine + H+ in the cytosol_0. L-Glutamate:ammonia ligase (ADP-forming) (EC 6.3.1.2), encoded by Carnobacterium_maltaromaticum_S41_bc36__testmultiplegenomes.RAST.CDS.2334.
- H2O + L-Glutamine => NH3 + L-Glutamate in the cytosol_0. L-Glutamine amidohydrolase (EC 3.5.1.2, 3.5.1.38, 6.3.5.4), encoded by (Carnobacterium_maltaromaticum_S41_bc36__testmultiplegenomes.RAST.CDS.1956 or Carnobacterium_maltaromaticum_S41_bc36__testmultiplegenomes.RAST.CDS.1957) or Carnobacterium_maltaromaticum_S41_bc36__testmultiplegenomes.RAST.CDS.1958.
- H2O + NADP + L-Glutamate <=> NADPH + NH3 + 2-Oxoglutarate + H+ in the cytosol_0. L-Glutamate:NADP+ oxidoreductase (deaminating) (EC 1.4.1.3, 1.4.1.4), encoded by Carnobacterium_maltaromaticum_S41_bc36__testmultiplegenomes.RAST.CDS.1565.
- 2-Oxoglutarate + L-Aspartate <=> L-Glutamate + Oxaloacetate in the cytosol_0. L-Aspartate:2-oxoglutarate aminotransferase (EC 2.6.1.1), encoded by Carnobacterium_maltaromaticum_S41_bc36__testmultiplegenomes.RAST.CDS.352 or Carnobacterium_maltaromaticum_S41_bc36__testmultiplegenomes.RAST.CDS.353 or Carnobacterium_maltaromaticum_S41_bc36__testmultiplegenomes.RAST.CDS.2272 or Carnobacterium_maltaromaticum_S41_bc36__testmultiplegenomes.RAST.CDS.2273 or Carnobacterium_maltaromaticum_S41_bc36__testmultiplegenomes.RAST.CDS.2274 or Carnobacterium_maltaromaticum_S41_bc36__testmultiplegenomes.RAST.CDS.1799.
- L-Glutamate + H+ => CO2 + GABA in the cytosol_0. L glutamate 1 carboxy lyase 4 aminobutanoate forming (EC 4.1.1.15), encoded by Carnobacterium_maltaromaticum_S41_bc36__testmultiplegenomes.RAST.CDS.4140 or Carnobacterium_maltaromaticum_S41_bc36__testmultiplegenomes.RAST.CDS.407 or Carnobacterium_maltaromaticum_S41_bc36__testmultiplegenomes.RAST.CDS.828.
- H2O + L-Asparagine => NH3 + L-Aspartate in the cytosol_0. L-Asparagine amidohydrolase (EC 3.5.1.1, 3.5.1.38), encoded by Carnobacterium_maltaromaticum_S41_bc36__testmultiplegenomes.RAST.CDS.587.
- ATP + NH3 + L-Aspartate => PPi + AMP + 2 H+ + L-Asparagine in the cytosol_0. L-Aspartate:ammonia ligase (AMP-forming) (EC 6.3.1.1, 6.3.5.4), encoded by Carnobacterium_maltaromaticum_S41_bc36__testmultiplegenomes.RAST.CDS.3266.
- ATP + L-Aspartate + Citrulline => PPi + AMP + 2 H+ + L-Argininosuccinate in the cytosol_0. L-Citrulline:L-aspartate ligase (AMP-forming) (EC 6.3.4.5), encoded by Carnobacterium_maltaromaticum_S41_bc36__testmultiplegenomes.RAST.CDS.2173.
- L-Argininosuccinate <=> L-Arginine + Fumarate in the cytosol_0. 2 Nomega L argininosuccinate arginine lyase fumarate forming (EC 4.3.2.1), encoded by Carnobacterium_maltaromaticum_S41_bc36__testmultiplegenomes.RAST.CDS.2172 or Carnobacterium_maltaromaticum_S41_bc36__testmultiplegenomes.RAST.CDS.2170 or Carnobacterium_maltaromaticum_S41_bc36__testmultiplegenomes.RAST.CDS.2171.